Pantothenate and CoA biosynthesis in Mycoplasma putrefaciens KS1
Subsystem of KBase model GCF_000224105.1, a genome-scale metabolic model of Mycoplasma putrefaciens KS1. It holds 12 reactions and 2 genes.
The model file names no subsystems; reactions are grouped by the subsystem or pathway that their identifiers have in BiGG, VMH, KEGG or MetaCyc, so a group may be only a fragment of its pathway.

reaction | equation | compartment | EC | gene rule | PMID
CoA:apo-[acyl-carrier-protein] pantetheinephosphotransferase | CoA + apo-ACP ⇌ Adenosine 3-5-bisphosphate + ACP | cytosol | 2.7.8.-, 2.7.8.7 | MPUT_RS02415 | -
acyl carrier protein synthase, mitochondrial | Adenosine 3-5-bisphosphate + 2 H+ + Phosphopantetheine → H2O + CoA | cytosol | - | - | -
2,3-Dihydroxy-3-methylbutanoate:NADP+ oxidoreductase (isomerizing) | NADPH + H+ + ALCTT → NADP + 2,3-Dihydroxy-isovalerate | cytosol | 1.1.1.86 | - | -
2,3-Dihydroxy-3-methylbutanoate hydro-lyase | 2,3-Dihydroxy-isovalerate → H2O + 3-Methyl-2-oxobutanoate | cytosol | 4.2.1.9 | - | -
5,10-Methylenetetrahydrofolate:3-methyl-2-oxobutanoate hydroxymethyltransferase | H2O + 3-Methyl-2-oxobutanoate + 5-10-Methylenetetrahydrofolate → Tetrahydrofolate + 2-Dehydropantoate | cytosol | 2.1.2.11 | - | -
(R)-Pantoate:NADP+ 2-oxidoreductase | NADPH + H+ + 2-Dehydropantoate → NADP + Pantoate | cytosol | 1.1.1.169 | - | -
Pantothenate amidohydrolase | beta-Alanine + Pantoate → H2O + PAN | cytosol | 3.5.1.22 | - | -
ATP:pantothenate 4'-phosphotransferase | ATP + PAN → ADP + H+ + 4-phosphopantothenate | cytosol | 2.7.1.33 | - | -
(R)-4'-Phosphopantothenate:L-cysteine ligase | ATP + L-Cysteine + 4-phosphopantothenate → PPi + AMP + 2 H+ + (R)-4'-Phosphopantothenoyl-L-cysteine | cytosol | 6.3.2.5, 6.3.2.51 | - | -
N-[(R)-4'-Phosphopantothenoyl]-L-cysteine carboxy-lyase | H+ + (R)-4'-Phosphopantothenoyl-L-cysteine → CO2 + Phosphopantetheine | cytosol | 4.1.1.36 | - | -
ATP:pantetheine-4'-phosphate adenylyltransferase | ATP + Phosphopantetheine ⇌ PPi + Dephospho-CoA | cytosol | 2.7.7.3 | MPUT_RS02695 | -
ATP:dephospho-CoA 3'-phosphotransferase | ATP + Dephospho-CoA → ADP + CoA + H+ | cytosol | 2.7.1.24 | - | -